Pathway: Bacterial secretion system - Lacinutrix sp. WUR7
KEGG pathway lacw03070
Organism: Lacinutrix sp. WUR7 (Prokaryotes > Bacteria > Bacteroidota > Lacinutrix)
The steps and any description are KEGG's general ones. This genome's genes are matched to them by orthology.
Only part of this genome's gene assignments is listed here.
Class: Environmental Information Processing > Membrane transport

Genes
  secA (FG167_00800): preprotein translocase subunit SecA [K03070; EC 7.4.2.8]
  secE (FG167_10235): preprotein translocase subunit SecE [K03073]
  secG (FG167_08645): preprotein translocase subunit SecG [K03075]
  secY (FG167_01830): preprotein translocase subunit SecY [K03076]
  ftsY (FG167_01025): fused signal recognition particle receptor [K03110]
  tatA (FG167_02380): sec-independent protein translocase protein TatA [K03116]
  tatA (FG167_05490): sec-independent protein translocase protein TatA [K03116]
  tatC (FG167_00495): sec-independent protein translocase protein TatC [K03118]
  yajC (FG167_11465): preprotein translocase subunit YajC [K03210]
  yidC (FG167_00955): YidC/Oxa1 family membrane protein insertase [K03217]
  FG167_01475: protein translocase subunit SecDF [K12257]
